A KEGG organism pathway
Organism: Campylobacter jejuni subsp. jejuni YH001 (Prokaryotes > Bacteria > Campylobacterota > Campylobacter)
Derived from the reference map by orthology, which does not show that the pathway is active here.

Reaction sequence 1 (genes listed for only part of it)
Step 1: Sulfur-carrier protein => Adenylyl-[sulfur-carrier protein]. Sulfur-carrier protein + ATP <=> Adenylyl-[sulfur-carrier protein] + Diphosphate (R07459, EC 2.7.7.73). Catalysed by sulfur carrier protein ThiS adenylyltransferase: thiF (QZ67_01119).
Step 2: Adenylyl-[sulfur-carrier protein] => Thiocarboxy-[sulfur-carrier protein]. Reaction R07461. No gene is listed for this step.
Step 3: New starting compound: L-Tyrosine => Iminoglycine. L-Tyrosine + S-Adenosyl-L-methionine + Reduced acceptor <=> Iminoglycine + 4-Cresol + 5'-Deoxyadenosine + L-Methionine + Acceptor (R10246, EC 4.1.99.19). Catalysed by 2-iminoacetate synthase: thiH (QZ67_01117).
Step 4: 1-Deoxy-D-xylulose 5-phosphate + Iminoglycine + Thiocarboxy-[sulfur-carrier protein] => 2-[(2R,5Z)-2-Carboxy-4-methylthiazol-5(2H)-ylidene]ethyl phosphate. 1-Deoxy-D-xylulose 5-phosphate + Iminoglycine + Thiocarboxy-[sulfur-carrier protein] <=> 2-[(2R,5Z)-2-Carboxy-4-methylthiazol-5(2H)-ylidene]ethyl phosphate + Sulfur-carrier protein + 2 H2O (R10247, EC 2.8.1.10). Catalysed by thiazole synthase: thiG (QZ67_01118).
Step 5: 2-[(2R,5Z)-2-Carboxy-4-methylthiazol-5(2H)-ylidene]ethyl phosphate => 2-(2-Carboxy-4-methylthiazol-5-yl)ethyl phosphate. Reaction R09977. No gene is listed for this step.
Step 6: New starting compound: Aminoimidazole ribotide => 4-Amino-2-methyl-5-(phosphooxymethyl)pyrimidine. Aminoimidazole ribotide + S-Adenosyl-L-methionine <=> 4-Amino-2-methyl-5-(phosphooxymethyl)pyrimidine + 5'-Deoxyadenosine + L-Methionine + Formate + CO (R03472, EC 4.1.99.17). Catalysed by phosphomethylpyrimidine synthase: thiC (QZ67_00459).
Step 7: 4-Amino-2-methyl-5-(phosphooxymethyl)pyrimidine => 4-Amino-5-hydroxymethyl-2-methylpyrimidine diphosphate. ATP + 4-Amino-2-methyl-5-(phosphooxymethyl)pyrimidine <=> ADP + 4-Amino-5-hydroxymethyl-2-methylpyrimidine diphosphate (R04509, EC 2.7.4.7). Catalysed by hydroxymethylpyrimidine/phosphomethylpyrimidine kinase: thiD (QZ67_01156).
Step 8: 4-Amino-5-hydroxymethyl-2-methylpyrimidine diphosphate + 2-(2-Carboxy-4-methylthiazol-5-yl)ethyl phosphate => Thiamin monophosphate. 4-Amino-5-hydroxymethyl-2-methylpyrimidine diphosphate + 2-(2-Carboxy-4-methylthiazol-5-yl)ethyl phosphate <=> Thiamin monophosphate + Diphosphate + CO2 (R10712, EC 2.5.1.3). Catalysed by thiamine-phosphate pyrophosphorylase: QZ67_01116, thiE (QZ67_01155).
Step 9: Thiamin monophosphate => Thiamin diphosphate. ATP + Thiamin monophosphate <=> ADP + Thiamin diphosphate (R00617, EC 2.7.4.16). Catalysed by thiamine-monophosphate kinase: thiL (QZ67_01589).

Reaction sequence 2 (genes listed for only part of it)
Step 1: 5-(2-Hydroxyethyl)-4-methylthiazole => 4-Methyl-5-(2-phosphooxyethyl)thiazole. Reaction R04448. No gene is listed for this step.
Step 2: New starting compound: 4-Amino-5-hydroxymethyl-2-methylpyrimidine => 4-Amino-2-methyl-5-(phosphooxymethyl)pyrimidine. ATP + 4-Amino-5-hydroxymethyl-2-methylpyrimidine <=> ADP + 4-Amino-2-methyl-5-(phosphooxymethyl)pyrimidine (R03471, EC 2.7.1.49). Catalysed by hydroxymethylpyrimidine/phosphomethylpyrimidine kinase: thiD.
Step 3: 4-Amino-2-methyl-5-(phosphooxymethyl)pyrimidine => 4-Amino-5-hydroxymethyl-2-methylpyrimidine diphosphate. Reaction R04509 (thiD), as in step 7 of reaction sequence 1.
Step 4: 4-Amino-5-hydroxymethyl-2-methylpyrimidine diphosphate + 4-Methyl-5-(2-phosphooxyethyl)thiazole => Thiamin monophosphate. 4-Amino-5-hydroxymethyl-2-methylpyrimidine diphosphate + 4-Methyl-5-(2-phosphooxyethyl)thiazole <=> Diphosphate + Thiamin monophosphate (R03223, EC 2.5.1.3). Catalysed by thiamine-phosphate pyrophosphorylase: QZ67_01116, thiE.

Further reactions
* Thiamin diphosphate => Thiamin triphosphate. Thiamin diphosphate + ADP <=> Thiamin triphosphate + AMP (R11319, EC 2.7.4.3). Catalysed by adenylate kinase: adk (QZ67_00655).
* Thiamine => 4-Amino-5-hydroxymethyl-2-methylpyrimidine + 5-(2-Hydroxyethyl)-4-methylthiazole. Thiamine + H2O <=> 4-Amino-5-hydroxymethyl-2-methylpyrimidine + 5-(2-Hydroxyethyl)-4-methylthiazole + H+ (R02133, EC 3.5.99.2). Catalysed by thiaminase (transcriptional activator TenA): tenA (QZ67_00445).
* 4-Amino-5-aminomethyl-2-methylpyrimidine => 4-Amino-5-hydroxymethyl-2-methylpyrimidine. 4-Amino-5-aminomethyl-2-methylpyrimidine + H2O <=> 4-Amino-5-hydroxymethyl-2-methylpyrimidine + Ammonia (R09993, EC 3.5.99.2). Catalysed by thiaminase (transcriptional activator TenA): tenA.
* D-Glyceraldehyde 3-phosphate + Pyruvate => 1-Deoxy-D-xylulose 5-phosphate. Pyruvate + D-Glyceraldehyde 3-phosphate <=> 1-Deoxy-D-xylulose 5-phosphate + CO2 (R05636, EC 2.2.1.7). Catalysed by 1-deoxy-D-xylulose-5-phosphate synthase: dxs (QZ67_00321).
* [Enzyme]-cysteine + L-Cysteine => [Enzyme]-S-sulfanylcysteine. [Enzyme]-cysteine + L-Cysteine <=> [Enzyme]-S-sulfanylcysteine + L-Alanine (R07460, EC 2.8.1.7). Catalysed by cysteine desulfurase: iscS (QZ67_00173).

This pathway is Thiamine metabolism - Campylobacter jejuni subsp. jejuni YH001.
KEGG pathway cjy00730
Class: Metabolism > Metabolism of cofactors and vitamins
